Path2Models BMID000000141265: Amino sugar and nucleotide sugar metabolism
Organism: Geobacillus sp. (strain Y412MC10)
43 reactions and 93 genes.
The model assigns no subsystems; reactions are grouped by the KEGG pathway of their KEGG reaction, so a group may be only a fragment of its pathway. Arrows are two-way because the pipeline did not curate directions.

1. GDP-L-fucose:NADP+ 4-oxidoreductase (3,5-epimerizing) (MNXR2597_i), EC 1.1.1.271
   H(+) + GDP-4-dehydro-6-deoxy-alpha-D-mannose(2-) + NADPH <=> GDP-beta-L-fucose(2-) + NADP(+)  (intracellular)
   Genes: GYMC10_5339

2. UDP-N-acetylmuramate:NADP+ oxidoreductase (MNXR55988_i), EC 1.1.1.158
   H(+) + UDP-N-acetyl-3-O-(1-carboxylatovinyl)-alpha-D-glucosamine + NADPH <=> NADP(+) + UDP-N-acetyl-alpha-D-muramate  (intracellular)
   Genes: GYMC10_1818 or GYMC10_3980 or MetaCyc_GH8K_1861_MONOMER or MetaCyc_GH8K_4027_MONOMER

3. UDP-N-acetylmuramate:NADP+ oxidoreductase (MNXR56251_i), EC 1.1.1.158
   H(+) + NADH(2-) + UDP-N-acetyl-3-O-(1-carboxylatovinyl)-alpha-D-glucosamine <=> UDP-N-acetyl-alpha-D-muramate + NAD(+)  (intracellular)
   Genes: GYMC10_1818 or GYMC10_3980

4. R06894 (MNXR60312_i), EC 1.1.1.-
   H2O + 2 NAD(+) + UDP-N-acetyl-alpha-D-galactosamine <=> 2 H(+) + H(+) + 2 NADH(2-) + UDP-N-2-acetamido-2-deoxy-alpha-D-glucuronate  (intracellular)
   Genes: GYMC10_2036

5. UDP-glucose:NAD+ 6-oxidoreductase (MNXR24865_i), EC 1.1.1.22
   H2O + UDP-D-glucose(2-) + 2 NAD(+) <=> 3 H(+) + 2 NADH(2-) + UDP-alpha-D-glucuronate(3-)  (intracellular)
   Genes: MetaCyc_GH8K_2080_MONOMER

6. GDP-mannose 4,6-hydro-lyase (GDP-4-dehydro-6-deoxy-D-mannose-forming) (MNXR2783_i), EC 4.2.1.47
   H2O + GDP-4-dehydro-6-deoxy-alpha-D-mannose(2-) <=> GDP-alpha-D-mannose  (intracellular)
   Genes: GYMC10_5338 or MetaCyc_GH8K_5397_MONOMER

7. GTP:alpha-D-mannose-1-phosphate guanylyltransferase (MNXR3412_i), EC 2.7.7.13
   H(+) + GTP + alpha-D-mannose 1-phosphate(2-) <=> diphosphate(3-) + GDP-alpha-D-mannose  (intracellular)
   Genes: GYMC10_5331 or MetaCyc_GH8K_5390_MONOMER

8. GDP:D-mannose-1-phosphate guanylyltransferase (MNXR55693_i), EC 2.7.7.22
   H(+) + GDP-alpha-D-mannose + phosphate <=> H(+) + GDP(2-) + alpha-D-mannose 1-phosphate(2-)  (intracellular)
   Genes: GYMC10_5331

9. D-mannose 6-phosphate 1,6-phosphomutase (MNXR4351_i), EC 5.4.2.8
   alpha-D-mannose 1-phosphate(2-) <=> D-mannopyranose 6-phosphate(2-)  (intracellular)
   Genes: MetaCyc_GH8K_604_MONOMER

10. D-mannose-6-phosphate aldose-ketose-isomerase (MNXR35641_i), EC 5.3.1.8
   beta-D-fructofuranose 6-phosphate(2-) <=> D-mannopyranose 6-phosphate(2-)  (intracellular)
   Genes: GYMC10_5155 or MetaCyc_GH8K_5208_MONOMER

11. UTP:alpha-D-glucose-1-phosphate uridylyltransferase (MNXR37123_i), EC 2.7.7.9
   H(+) + diphosphate(3-) + UDP-D-glucose(2-) <=> H(+) + UTP (3-) + alpha-D-glucose 1-phosphate(2-)  (intracellular)
   Genes: GYMC10_5341 or GYMC10_5819 or MetaCyc_GH8K_5400_MONOMER or MetaCyc_GH8K_5917_MONOMER

12. alpha-D-Glucose 1-phosphate 1,6-phosphomutase (MNXR34277_i), EC 5.4.2.10, 5.4.2.2, 5.4.2.5, 5.4.2.6, 5.4.2.8
   alpha-D-glucose 6-phosphate(2-) <=> alpha-D-glucose 1-phosphate(2-)  (intracellular)
   Genes: GYMC10_0581 or GYMC10_5894 or MetaCyc_GH8K_5992_MONOMER

13. UDP-glucose:alpha-D-galactose-1-phosphate uridylyltransferase (MNXR56013_i), EC 2.7.7.12
   alpha-D-galactose 1-phosphate(2-) + UDP-D-glucose(2-) <=> alpha-D-glucose 1-phosphate(2-) + UDP-alpha-D-galactose  (intracellular)
   Genes: GYMC10_1618 or MetaCyc_GH8K_1660_MONOMER

14. ATP:alpha-D-glucose-1-phosphate adenylyltransferase (MNXR33815_i), EC 2.7.7.27
   H(+) + ATP + alpha-D-glucose 1-phosphate(2-) <=> diphosphate(3-) + ADP-D-glucose  (intracellular)
   Genes: GYMC10_1487 or GYMC10_1488 or MetaCyc_GH8K_1513_MONOMER or MetaCyc_GH8K_2464_MONOMER or MetaCyc_GH8K_1514_MONOMER

15. UTP:N-acetyl-alpha-D-glucosamine-1-phosphate uridylyltransferase (MNXR5200_i), EC 2.7.7.23
   H(+) + diphosphate(3-) + UDP-N-acetyl-alpha-D-glucosamine(2-) <=> H(+) + UTP (3-) + N-acetyl-alpha-D-glucosamine 1-phosphate(2-)  (intracellular)
   Genes: GYMC10_0034 or MetaCyc_GH8K_37_MONOMER or MetaCyc_GH8K_5910_MONOMER

16. Acetyl-CoA:D-glucosamine-1-phosphate N-acetyltransferase (MNXR2417_i), EC 2.3.1.157
   H(+) + CoA + N-acetyl-alpha-D-glucosamine 1-phosphate(2-) <=> acetyl-CoA(4-) + alpha-D-glucosamine 1-phosphate(1-)  (intracellular)
   Genes: GYMC10_0034 or MetaCyc_GH8K_37_MONOMER

17. acetyl-CoA:D-glucosamine-6-phosphate N-acetyltransferase (MNXR375_i), EC 2.3.1.4
   H(+) + CoA + N-acetyl-D-glucosamine 6-phosphate <=> acetyl-CoA(4-) + 2-ammonio-2-deoxy-D-glucopyranose 6-phosphate(1-)  (intracellular)
   Genes: GYMC10_0565 or GYMC10_1213 or GYMC10_1470 or GYMC10_3571

18. L-glutamine:D-fructose-6-phosphate isomerase (deaminating) (MNXR37162_i), EC 2.6.1.16
   L-glutamine zwitterion + beta-D-fructofuranose 6-phosphate(2-) <=> 2-ammonio-2-deoxy-D-glucopyranose 6-phosphate(1-) + L-glutamate  (intracellular)
   Genes: GYMC10_5698 or GYMC10_0564 or GYMC10_1212 or GYMC10_1471 or GYMC10_1613 or MetaCyc_GH8K_5775_MONOMER

19. D-glucosamine-6-phosphate aminohydrolase (ketol isomerizing) (MNXR37125_i), EC 3.5.99.6
   H2O + 2-ammonio-2-deoxy-D-glucopyranose 6-phosphate(1-) <=> NH4(+) + beta-D-fructofuranose 6-phosphate(2-)  (intracellular)
   Genes: GYMC10_0564 or GYMC10_1212 or GYMC10_1471 or GYMC10_1613 or GYMC10_5698 or MetaCyc_GH8K_1239_MONOMER or MetaCyc_GH8K_1497_MONOMER or MetaCyc_GH8K_587_MONOMER

20. alpha-D-Glucose 6-phosphate ketol-isomerase (MNXR35757_i), EC 5.3.1.9
   beta-D-fructofuranose 6-phosphate(2-) <=> alpha-D-glucose 6-phosphate(2-)  (intracellular)
   Genes: GYMC10_5209

21. Protein-N(pai)-phosphohistidine:sugar N(pai)-phosphotransferase (MNXR15133_i), EC 2.7.1.69
   2 H(+) + alpha-D-glucose 6-phosphate(2-) + Protein histidine <=> D-glucopyranose + Protein N(pi)-phospho-L-histidine  (intracellular)
   Genes: GYMC10_4038

22. Protein-N(pai)-phosphohistidine:sugar N(pai)-phosphotransferase (MNXR18215_i), EC 2.7.1.69
   2 H(+) + N-acetyl-beta-muramate 6-phosphate + Protein histidine <=> N-acetylmuramate + Protein N(pi)-phospho-L-histidine  (intracellular)
   Genes: GYMC10_4038

23. Protein-N(pai)-phosphohistidine:sugar N(pai)-phosphotransferase (MNXR15098_i), EC 2.7.1.69
   2 H(+) + 2-ammonio-2-deoxy-D-glucopyranose 6-phosphate(1-) + Protein histidine <=> 2-ammonio-2-deoxy-D-glucopyranose + Protein N(pi)-phospho-L-histidine  (intracellular)
   Genes: GYMC10_1623 or GYMC10_1911

24. Protein-N(pai)-phosphohistidine:sugar N(pai)-phosphotransferase (MNXR15961_i), EC 2.7.1.69
   2 H(+) + N-acetyl-D-glucosamine 6-phosphate + Protein histidine <=> N-acetyl-D-glucosamine + Protein N(pi)-phospho-L-histidine  (intracellular)
   Genes: GYMC10_4037

25. chitobiose N-acetylglucosaminohydrolase (MNXR5635_i), EC 3.2.1.52
   N,N'-diacetylchitobiose + H2O <=> 2 N-acetyl-D-glucosamine  (intracellular)
   Genes: GYMC10_2071 or GYMC10_3181 or GYMC10_3982 or MetaCyc_GH8K_3228_MONOMER

26. D-Mannitol:NAD+ 2-oxidoreductase (MNXR35573_i), EC 3.2.1.14
   H2O + chitin <=> N-acetyl-D-glucosamine + chitin  (intracellular)
   Genes: GYMC10_5679 or GYMC10_6046 or GYMC10_6054 or GYMC10_6214

27. [1,4-(N-Acetyl-beta-D-glucosaminyl)]n glycanohydrolase (MNXR35709_i), EC 3.2.1.14
   H2O + chitin <=> N-acetyl-D-glucosaminide + chitin  (intracellular)
   Genes: GYMC10_5679 or GYMC10_6046 or GYMC10_6054 or GYMC10_6214

28. ATP:alpha-D-glucose 6-phosphotransferase (MNXR14890_i), EC 2.7.1.1, 2.7.1.2
   H(+) + alpha-D-glucose 6-phosphate(2-) + ADP <=> ATP + alpha-D-glucose  (intracellular)
   Genes: GYMC10_0179 or GYMC10_1396 or GYMC10_1992 or GYMC10_3930

29. Polyphosphate:D-glucose 6-phosphotransferase (MNXR14977_i), EC 2.7.1.63
   an oligophosphate + alpha-D-glucose <=> an oligophosphate + alpha-D-glucose 6-phosphate(2-)  (intracellular)
   Genes: GYMC10_0179 or GYMC10_1396 or GYMC10_1992 or GYMC10_3930

30. ATP:D-fructose 6-phosphotransferase (MNXR35952_i), EC 2.7.1.1, 2.7.1.4
   H(+) + ADP + beta-D-fructofuranose 6-phosphate(2-) <=> beta-D-fructofuranose + ATP  (intracellular)
   Genes: GYMC10_2583 or GYMC10_5109 or MetaCyc_GH8K_5160_MONOMER

31. N-Acetyl-D-glucosamine-6-phosphate amidohydrolase (MNXR542_i), EC 3.5.1.25
   H2O + N-acetyl-D-glucosamine 6-phosphate <=> acetate + 2-ammonio-2-deoxy-D-glucopyranose 6-phosphate(1-)  (intracellular)
   Genes: GYMC10_0565 or GYMC10_1213 or GYMC10_1470 or GYMC10_3571 or MetaCyc_GH8K_588_MONOMER or MetaCyc_GH8K_1240_MONOMER or MetaCyc_GH8K_1496_MONOMER or MetaCyc_GH8K_3618_MONOMER

32. D-Glucosamine 1-phosphate 1,6-phosphomutase (MNXR4183_i), EC 5.4.2.10, 5.4.2.2
   alpha-D-glucosamine 1-phosphate(1-) <=> 2-ammonio-2-deoxy-D-glucopyranose 6-phosphate(1-)  (intracellular)
   Genes: GYMC10_5699 or MetaCyc_GH8K_5776_MONOMER

33. UTP:alpha-D-galactose-1-phosphate uridylyltransferase (MNXR55540_i), EC 2.7.7.10
   H(+) + diphosphate(3-) + UDP-alpha-D-galactose <=> H(+) + UTP (3-) + alpha-D-galactose 1-phosphate(2-)  (intracellular)
   Genes: GYMC10_1618

34. ATP:D-galactose 1-phosphotransferase (MNXR32659_i), EC 2.7.1.6
   H(+) + alpha-D-galactose 1-phosphate(2-) + ADP <=> ATP + D-galactopyranose  (intracellular)
   Genes: GYMC10_1616

35. UDP-glucose 4-epimerase (MNXR55998_i), EC 5.1.3.2
   UDP-D-glucose(2-) <=> UDP-alpha-D-galactose  (intracellular)
   Genes: GYMC10_1617 or GYMC10_2486 or MetaCyc_GH8K_1659_MONOMER

36. UDP-N-acetyl-D-glucosamine 2-epimerase (MNXR55977_i), EC 3.2.1.-, 3.2.1.183, 5.1.3.14
   H2O + UDP-N-acetyl-alpha-D-glucosamine(2-) <=> H(+) + UDP + N-acetyl-alpha-D-mannosamine  (intracellular)
   Genes: GYMC10_5915 or MetaCyc_GH8K_6013_MONOMER

37. ATP:N-acyl-D-mannosamine 6-phosphotransferase (MNXR55039_i), EC 2.7.1.59, 2.7.1.60
   H(+) + N-acetyl-D-mannosamine-6-phosphate + ADP <=> ATP + N-acetyl-alpha-D-mannosamine  (intracellular)

38. UDP-N-acetyl-D-glucosamine 2-epimerase (MNXR55976_i), EC 5.1.3.14
   UDP-N-acetyl-alpha-D-glucosamine(2-) <=> UDP-N-acetyl-alpha-D-mannosamine  (intracellular)
   Genes: GYMC10_5915 or MetaCyc_GH8K_6013_MONOMER

39. Phosphoenolpyruvate:UDP-N-acetyl-D-glucosamine 1-carboxyvinyl-transferase (MNXR55980_i), EC 2.5.1.7
   UDP-N-acetyl-alpha-D-glucosamine(2-) + phosphoenolpyruvate <=> UDP-N-acetyl-3-O-(1-carboxylatovinyl)-alpha-D-glucosamine + phosphate  (intracellular)
   Genes: GYMC10_0128 or GYMC10_1819 or GYMC10_5903 or MetaCyc_GH8K_135_MONOMER or MetaCyc_GH8K_1862_MONOMER or MetaCyc_GH8K_6001_MONOMER

40. N-Acetyl-D-glucosamine 6-phosphate 2-epimerase (MNXR55038_i), EC 5.1.3.9
   N-acetyl-D-glucosamine 6-phosphate <=> N-acetyl-D-mannosamine-6-phosphate  (intracellular)
   Genes: GYMC10_1400 or MetaCyc_GH8K_1426_MONOMER

41. N-acetylmuramate 6-phosphate hydro-lyase (N-acetyl-D-glucosamine 6-phosphate forming) (MNXR393_i), EC 4.2.1.126
   (R)-lactate + N-acetyl-D-glucosamine 6-phosphate <=> N-acetyl-beta-muramate 6-phosphate + H2O  (intracellular)
   Genes: GYMC10_5642 or MetaCyc_GH8K_5719_MONOMER

42. D-xylose xylohydrolase (MNXR14817_i), EC 3.2.1.37
   H2O + 1,4-beta-D-Xylan <=> D-xylose + 1,4-beta-D-Xylan  (intracellular)
   Genes: GYMC10_3267 or GYMC10_3907 or GYMC10_4842

43. alpha-L-arabinan arabinofuranohydrolase (MNXR14886_i), EC 3.2.1.55
   H2O + Arabinan <=> L-arabinopyranose + Arabinan  (intracellular)
   Genes: GYMC10_0763 or GYMC10_1644 or GYMC10_3294 or GYMC10_3907 or GYMC10_3973 or GYMC10_4842